Tyrosine metabolism in an organism or community that the file does not name
Subsystem of Halomonas_M9 (EnuhBlaise/Halomonas-elongata-Genome-Scale-Model), a genome-scale metabolic model of an organism or community that the file does not name. It holds 5 reactions and 5 genes.
The model file names no subsystems; reactions are grouped by the subsystem or pathway that their identifiers have in BiGG, VMH, KEGG or MetaCyc, so a group may be only a fragment of its pathway.

reaction | equation | compartment | EC | gene rule | PMID
34HPPOR: 4 Hydroxyphenylpyruvateoxygen oxidoreductase | 3-(4-Hydroxyphenyl)pyruvate + O2 => CO2 + Homogentisate | cytosol | 1.13.11.27 | fig_6666666_879901_peg_62 | -
HGNTOR: Homogentisateoxygen 1 2 oxidoreductase  decyclizing | O2 + Homogentisate => H+ + 4 Maleylacetoacetate | cytosol | 1.13.11.5 | fig_6666666_879901_peg_759 | -
MACACI: Maleylacetoacetate isomerase | 4 Maleylacetoacetate => 4 Fumarylacetoacetate | cytosol | 5.2.1.2 | fig_6666666_879901_peg_757 | -
FUMAC: Fumarylacetoacetase | H2O + 4 Fumarylacetoacetate => Acetoacetate + Fumarate + H+ | cytosol | 3.7.1.2 | - | -
HHDDI: 2-hydroxyhepta-2,4-diene-1,7-dioate isomerase | 2-Hydroxyhepta-2-4-dienedioate <=> 2-Oxohept-3-ene-1,7-dioate | cytosol | - | fig_6666666_879901_peg_3113 or fig_6666666_879901_peg_3338 | -